Organism: Homo sapiens

Pathways:
Cardiolipin Biosynthesis CL(i-12:0/i-13:0/a-25:0/i-17:0) (SMP51487); Cardiolipin Biosynthesis CL(i-12:0/i-13:0/a-25:0/i-18:0) (SMP51488); Cardiolipin Biosynthesis CL(i-12:0/i-13:0/a-25:0/i-19:0) (SMP51489); Cardiolipin Biosynthesis CL(i-12:0/i-13:0/a-25:0/i-20:0) (SMP51490); Cardiolipin Biosynthesis CL(i-12:0/i-13:0/a-25:0/i-21:0) (SMP51491); Cardiolipin Biosynthesis CL(i-12:0/i-13:0/a-25:0/i-22:0) (SMP51492); Cardiolipin Biosynthesis CL(i-12:0/i-13:0/a-25:0/i-24:0) (SMP51493); Cardiolipin Biosynthesis CL(i-12:0/i-13:0/i-12:0/18:2(9Z,11Z)) (SMP51494); Cardiolipin Biosynthesis CL(i-12:0/i-13:0/i-12:0/a-13:0) (SMP51495); Cardiolipin Biosynthesis CL(i-12:0/i-13:0/i-12:0/a-15:0) (SMP51496); Cardiolipin Biosynthesis CL(i-12:0/i-13:0/i-12:0/a-17:0) (SMP51497); Cardiolipin Biosynthesis CL(i-12:0/i-13:0/i-12:0/a-21:0) (SMP51498); Cardiolipin Biosynthesis CL(i-12:0/i-13:0/i-12:0/a-25:0) (SMP51499); Cardiolipin Biosynthesis CL(i-12:0/i-13:0/i-12:0/i-12:0) (SMP51500); Cardiolipin Biosynthesis CL(i-12:0/i-13:0/i-12:0/i-13:0) (SMP51501); Cardiolipin Biosynthesis CL(i-12:0/i-13:0/i-12:0/i-14:0) (SMP51502); Cardiolipin Biosynthesis CL(i-12:0/i-13:0/i-12:0/i-15:0) (SMP51503); Cardiolipin Biosynthesis CL(i-12:0/i-13:0/i-12:0/i-16:0) (SMP51504); Cardiolipin Biosynthesis CL(i-12:0/i-13:0/i-12:0/i-17:0) (SMP51505); Cardiolipin Biosynthesis CL(i-12:0/i-13:0/i-12:0/i-18:0) (SMP51506); Cardiolipin Biosynthesis CL(i-12:0/i-13:0/i-12:0/i-19:0) (SMP51507); Cardiolipin Biosynthesis CL(i-12:0/i-13:0/i-12:0/i-20:0) (SMP51508); Cardiolipin Biosynthesis CL(i-12:0/i-13:0/i-12:0/i-21:0) (SMP51509); Cardiolipin Biosynthesis CL(i-12:0/i-13:0/i-12:0/i-22:0) (SMP51510); Cardiolipin Biosynthesis CL(i-12:0/i-13:0/i-12:0/i-24:0) (SMP51511); Cardiolipin Biosynthesis CL(i-12:0/i-13:0/i-13:0/18:2(9Z,11Z)) (SMP51512); Cardiolipin Biosynthesis CL(i-12:0/i-13:0/i-13:0/a-13:0) (SMP51513); Cardiolipin Biosynthesis CL(i-12:0/i-13:0/i-13:0/a-15:0) (SMP51514); Cardiolipin Biosynthesis CL(i-12:0/i-13:0/i-13:0/a-17:0) (SMP51515); Cardiolipin Biosynthesis CL(i-12:0/i-13:0/i-13:0/a-21:0) (SMP51516); Cardiolipin Biosynthesis CL(i-12:0/i-13:0/i-13:0/a-25:0) (SMP51517); Cardiolipin Biosynthesis CL(i-12:0/i-13:0/i-13:0/i-12:0) (SMP51518); Cardiolipin Biosynthesis CL(i-12:0/i-13:0/i-13:0/i-13:0) (SMP51519); Cardiolipin Biosynthesis CL(i-12:0/i-13:0/i-13:0/i-14:0) (SMP51520); Cardiolipin Biosynthesis CL(i-12:0/i-13:0/i-13:0/i-15:0) (SMP51521); Cardiolipin Biosynthesis CL(i-12:0/i-13:0/i-13:0/i-16:0) (SMP51522); Cardiolipin Biosynthesis CL(i-12:0/i-13:0/i-13:0/i-17:0) (SMP51523); Cardiolipin Biosynthesis CL(i-12:0/i-13:0/i-13:0/i-18:0) (SMP51524); Cardiolipin Biosynthesis CL(i-12:0/i-13:0/i-13:0/i-19:0) (SMP51525); Cardiolipin Biosynthesis CL(i-12:0/i-13:0/i-13:0/i-20:0) (SMP51526); Cardiolipin Biosynthesis CL(i-12:0/i-13:0/i-13:0/i-21:0) (SMP51527); Cardiolipin Biosynthesis CL(i-12:0/i-13:0/i-13:0/i-22:0) (SMP51528); Cardiolipin Biosynthesis CL(i-12:0/i-13:0/i-13:0/i-24:0) (SMP51529); Cardiolipin Biosynthesis CL(i-12:0/i-13:0/i-14:0/18:2(9Z,11Z)) (SMP51530); Cardiolipin Biosynthesis CL(i-12:0/i-13:0/i-14:0/a-13:0) (SMP51531); Cardiolipin Biosynthesis CL(i-12:0/i-13:0/i-14:0/a-15:0) (SMP51532); Cardiolipin Biosynthesis CL(i-12:0/i-13:0/i-14:0/a-17:0) (SMP51533); Cardiolipin Biosynthesis CL(i-12:0/i-13:0/i-14:0/a-21:0) (SMP51534); Cardiolipin Biosynthesis CL(i-12:0/i-13:0/i-14:0/a-25:0) (SMP51535); Cardiolipin Biosynthesis CL(i-12:0/i-13:0/i-14:0/i-12:0) (SMP51536); Cardiolipin Biosynthesis CL(i-12:0/i-13:0/i-14:0/i-13:0) (SMP51537); Cardiolipin Biosynthesis CL(i-12:0/i-13:0/i-14:0/i-14:0) (SMP51538); Cardiolipin Biosynthesis CL(i-12:0/i-13:0/i-14:0/i-15:0) (SMP51539); Cardiolipin Biosynthesis CL(i-12:0/i-13:0/i-14:0/i-16:0) (SMP51540); Cardiolipin Biosynthesis CL(i-12:0/i-13:0/i-14:0/i-17:0) (SMP51541); Cardiolipin Biosynthesis CL(i-12:0/i-13:0/i-14:0/i-18:0) (SMP51542); Cardiolipin Biosynthesis CL(i-12:0/i-13:0/i-14:0/i-19:0) (SMP51543); Cardiolipin Biosynthesis CL(i-12:0/i-13:0/i-14:0/i-20:0) (SMP51544); Cardiolipin Biosynthesis CL(i-12:0/i-13:0/i-14:0/i-21:0) (SMP51545); Cardiolipin Biosynthesis CL(i-12:0/i-13:0/i-14:0/i-22:0) (SMP51546); Cardiolipin Biosynthesis CL(i-12:0/i-13:0/i-14:0/i-24:0) (SMP51547); Cardiolipin Biosynthesis CL(i-12:0/i-13:0/i-15:0/18:2(9Z,11Z)) (SMP51548); Cardiolipin Biosynthesis CL(i-12:0/i-13:0/i-15:0/a-13:0) (SMP51549); Cardiolipin Biosynthesis CL(i-12:0/i-13:0/i-15:0/a-15:0) (SMP51550); Cardiolipin Biosynthesis CL(i-12:0/i-13:0/i-15:0/a-17:0) (SMP51551); Cardiolipin Biosynthesis CL(i-12:0/i-13:0/i-15:0/a-21:0) (SMP51552); Cardiolipin Biosynthesis CL(i-12:0/i-13:0/i-15:0/a-25:0) (SMP51553); Cardiolipin Biosynthesis CL(i-12:0/i-13:0/i-15:0/i-12:0) (SMP51554); Cardiolipin Biosynthesis CL(i-12:0/i-13:0/i-15:0/i-13:0) (SMP51555); Cardiolipin Biosynthesis CL(i-12:0/i-13:0/i-15:0/i-14:0) (SMP51556); Cardiolipin Biosynthesis CL(i-12:0/i-13:0/i-15:0/i-15:0) (SMP51557); Cardiolipin Biosynthesis CL(i-12:0/i-13:0/i-15:0/i-16:0) (SMP51558); Cardiolipin Biosynthesis CL(i-12:0/i-13:0/i-15:0/i-17:0) (SMP51559); Cardiolipin Biosynthesis CL(i-12:0/i-13:0/i-15:0/i-18:0) (SMP51560); Cardiolipin Biosynthesis CL(i-12:0/i-13:0/i-15:0/i-19:0) (SMP51561); Cardiolipin Biosynthesis CL(i-12:0/i-13:0/i-15:0/i-20:0) (SMP51562); Cardiolipin Biosynthesis CL(i-12:0/i-13:0/i-15:0/i-21:0) (SMP51563); Cardiolipin Biosynthesis CL(i-12:0/i-13:0/i-15:0/i-22:0) (SMP51564); Cardiolipin Biosynthesis CL(i-12:0/i-13:0/i-15:0/i-24:0) (SMP51565); Cardiolipin Biosynthesis CL(i-12:0/i-13:0/i-16:0/18:2(9Z,11Z)) (SMP51566); Cardiolipin Biosynthesis CL(i-12:0/i-13:0/i-16:0/a-13:0) (SMP51567); Cardiolipin Biosynthesis CL(i-12:0/i-13:0/i-16:0/a-15:0) (SMP51568); Cardiolipin Biosynthesis CL(i-12:0/i-13:0/i-16:0/a-17:0) (SMP51569); Cardiolipin Biosynthesis CL(i-12:0/i-13:0/i-16:0/a-21:0) (SMP51570); Cardiolipin Biosynthesis CL(i-12:0/i-13:0/i-16:0/a-25:0) (SMP51571); Cardiolipin Biosynthesis CL(i-12:0/i-13:0/i-16:0/i-12:0) (SMP51572); Cardiolipin Biosynthesis CL(i-12:0/i-13:0/i-16:0/i-13:0) (SMP51573); Cardiolipin Biosynthesis CL(i-12:0/i-13:0/i-16:0/i-14:0) (SMP51574); Cardiolipin Biosynthesis CL(i-12:0/i-13:0/i-16:0/i-15:0) (SMP51575); Cardiolipin Biosynthesis CL(i-12:0/i-13:0/i-16:0/i-16:0) (SMP51576); Cardiolipin Biosynthesis CL(i-12:0/i-13:0/i-16:0/i-17:0) (SMP51577); Cardiolipin Biosynthesis CL(i-12:0/i-13:0/i-16:0/i-18:0) (SMP51578); Cardiolipin Biosynthesis CL(i-12:0/i-13:0/i-16:0/i-19:0) (SMP51579); Cardiolipin Biosynthesis CL(i-12:0/i-13:0/i-16:0/i-20:0) (SMP51580); Cardiolipin Biosynthesis CL(i-12:0/i-13:0/i-16:0/i-21:0) (SMP51581); Cardiolipin Biosynthesis CL(i-12:0/i-13:0/i-16:0/i-22:0) (SMP51582); Cardiolipin Biosynthesis CL(i-12:0/i-13:0/i-16:0/i-24:0) (SMP51583); Cardiolipin Biosynthesis CL(i-12:0/i-13:0/i-17:0/18:2(9Z,11Z)) (SMP51584); Cardiolipin Biosynthesis CL(i-12:0/i-13:0/i-17:0/a-13:0) (SMP51585); Cardiolipin Biosynthesis CL(i-12:0/i-13:0/i-17:0/a-15:0) (SMP51586); Cardiolipin Biosynthesis CL(i-12:0/i-13:0/i-17:0/a-17:0) (SMP51587); Cardiolipin Biosynthesis CL(i-12:0/i-13:0/i-17:0/a-21:0) (SMP51588); Cardiolipin Biosynthesis CL(i-12:0/i-13:0/i-17:0/a-25:0) (SMP51589); Cardiolipin Biosynthesis CL(i-12:0/i-13:0/i-17:0/i-12:0) (SMP51590); Cardiolipin Biosynthesis CL(i-12:0/i-13:0/i-17:0/i-13:0) (SMP51591); Cardiolipin Biosynthesis CL(i-12:0/i-13:0/i-17:0/i-14:0) (SMP51592); Cardiolipin Biosynthesis CL(i-12:0/i-13:0/i-17:0/i-15:0) (SMP51593); Cardiolipin Biosynthesis CL(i-12:0/i-13:0/i-17:0/i-16:0) (SMP51594); Cardiolipin Biosynthesis CL(i-12:0/i-13:0/i-17:0/i-17:0) (SMP51595); Cardiolipin Biosynthesis CL(i-12:0/i-13:0/i-17:0/i-18:0) (SMP51596); Cardiolipin Biosynthesis CL(i-12:0/i-13:0/i-17:0/i-19:0) (SMP51597); Cardiolipin Biosynthesis CL(i-12:0/i-13:0/i-17:0/i-20:0) (SMP51598); Cardiolipin Biosynthesis CL(i-12:0/i-13:0/i-17:0/i-21:0) (SMP51599); Cardiolipin Biosynthesis CL(i-12:0/i-13:0/i-17:0/i-22:0) (SMP51600); Cardiolipin Biosynthesis CL(i-12:0/i-13:0/i-17:0/i-24:0) (SMP51601); Cardiolipin Biosynthesis CL(i-12:0/i-13:0/i-18:0/18:2(9Z,11Z)) (SMP51602); Cardiolipin Biosynthesis CL(i-12:0/i-13:0/i-18:0/a-13:0) (SMP51603); Cardiolipin Biosynthesis CL(i-12:0/i-13:0/i-18:0/a-15:0) (SMP51604); Cardiolipin Biosynthesis CL(i-12:0/i-13:0/i-18:0/a-17:0) (SMP51605); Cardiolipin Biosynthesis CL(i-12:0/i-13:0/i-18:0/a-21:0) (SMP51606); Cardiolipin Biosynthesis CL(i-12:0/i-13:0/i-18:0/a-25:0) (SMP51607); Cardiolipin Biosynthesis CL(i-12:0/i-13:0/i-18:0/i-12:0) (SMP51608); Cardiolipin Biosynthesis CL(i-12:0/i-13:0/i-18:0/i-13:0) (SMP51609); Cardiolipin Biosynthesis CL(i-12:0/i-13:0/i-18:0/i-14:0) (SMP51610); Cardiolipin Biosynthesis CL(i-12:0/i-13:0/i-18:0/i-15:0) (SMP51611); Cardiolipin Biosynthesis CL(i-12:0/i-13:0/i-18:0/i-16:0) (SMP51612); Cardiolipin Biosynthesis CL(i-12:0/i-13:0/i-18:0/i-17:0) (SMP51613); Cardiolipin Biosynthesis CL(i-12:0/i-13:0/i-18:0/i-18:0) (SMP51614); Cardiolipin Biosynthesis CL(i-12:0/i-13:0/i-18:0/i-19:0) (SMP51615); Cardiolipin Biosynthesis CL(i-12:0/i-13:0/i-18:0/i-20:0) (SMP51616); Cardiolipin Biosynthesis CL(i-12:0/i-13:0/i-18:0/i-21:0) (SMP51617); Cardiolipin Biosynthesis CL(i-12:0/i-13:0/i-18:0/i-22:0) (SMP51618); Cardiolipin Biosynthesis CL(i-12:0/i-13:0/i-18:0/i-24:0) (SMP51619); Cardiolipin Biosynthesis CL(i-12:0/i-13:0/i-19:0/18:2(9Z,11Z)) (SMP51620); Cardiolipin Biosynthesis CL(i-12:0/i-13:0/i-19:0/a-13:0) (SMP51621); Cardiolipin Biosynthesis CL(i-12:0/i-13:0/i-19:0/a-15:0) (SMP51622); Cardiolipin Biosynthesis CL(i-12:0/i-13:0/i-19:0/a-17:0) (SMP51623); Cardiolipin Biosynthesis CL(i-12:0/i-13:0/i-19:0/a-21:0) (SMP51624); Cardiolipin Biosynthesis CL(i-12:0/i-13:0/i-19:0/a-25:0) (SMP51625); Cardiolipin Biosynthesis CL(i-12:0/i-13:0/i-19:0/i-12:0) (SMP51626); Cardiolipin Biosynthesis CL(i-12:0/i-13:0/i-19:0/i-13:0) (SMP51627); Cardiolipin Biosynthesis CL(i-12:0/i-13:0/i-19:0/i-14:0) (SMP51628); Cardiolipin Biosynthesis CL(i-12:0/i-13:0/i-19:0/i-15:0) (SMP51629); Cardiolipin Biosynthesis CL(i-12:0/i-13:0/i-19:0/i-16:0) (SMP51630); Cardiolipin Biosynthesis CL(i-12:0/i-13:0/i-19:0/i-17:0) (SMP51631); Cardiolipin Biosynthesis CL(i-12:0/i-13:0/i-19:0/i-18:0) (SMP51632); Cardiolipin Biosynthesis CL(i-12:0/i-13:0/i-19:0/i-19:0) (SMP51633); Cardiolipin Biosynthesis CL(i-12:0/i-13:0/i-19:0/i-20:0) (SMP51634); Cardiolipin Biosynthesis CL(i-12:0/i-13:0/i-19:0/i-21:0) (SMP51635); Cardiolipin Biosynthesis CL(i-12:0/i-13:0/i-19:0/i-22:0) (SMP51636); Cardiolipin Biosynthesis CL(i-12:0/i-13:0/i-19:0/i-24:0) (SMP51637); Cardiolipin Biosynthesis CL(i-12:0/i-13:0/i-20:0/18:2(9Z,11Z)) (SMP51638); Cardiolipin Biosynthesis CL(i-12:0/i-13:0/i-20:0/a-13:0) (SMP51639); Cardiolipin Biosynthesis CL(i-12:0/i-13:0/i-20:0/a-15:0) (SMP51640); Cardiolipin Biosynthesis CL(i-12:0/i-13:0/i-20:0/a-17:0) (SMP51641); Cardiolipin Biosynthesis CL(i-12:0/i-13:0/i-20:0/a-21:0) (SMP51642); Cardiolipin Biosynthesis CL(i-12:0/i-13:0/i-20:0/a-25:0) (SMP51643); Cardiolipin Biosynthesis CL(i-12:0/i-13:0/i-20:0/i-12:0) (SMP51644); Cardiolipin Biosynthesis CL(i-12:0/i-13:0/i-20:0/i-13:0) (SMP51645); Cardiolipin Biosynthesis CL(i-12:0/i-13:0/i-20:0/i-14:0) (SMP51646); Cardiolipin Biosynthesis CL(i-12:0/i-13:0/i-20:0/i-15:0) (SMP51647); Cardiolipin Biosynthesis CL(i-12:0/i-13:0/i-20:0/i-16:0) (SMP51648); Cardiolipin Biosynthesis CL(i-12:0/i-13:0/i-20:0/i-17:0) (SMP51649); Cardiolipin Biosynthesis CL(i-12:0/i-13:0/i-20:0/i-18:0) (SMP51650); Cardiolipin Biosynthesis CL(i-12:0/i-13:0/i-20:0/i-19:0) (SMP51651); Cardiolipin Biosynthesis CL(i-12:0/i-13:0/i-20:0/i-20:0) (SMP51652); Cardiolipin Biosynthesis CL(i-12:0/i-13:0/i-20:0/i-21:0) (SMP51653); Cardiolipin Biosynthesis CL(i-12:0/i-13:0/i-20:0/i-22:0) (SMP51654); Cardiolipin Biosynthesis CL(i-12:0/i-13:0/i-20:0/i-24:0) (SMP51655); Cardiolipin Biosynthesis CL(i-12:0/i-13:0/i-21:0/18:2(9Z,11Z)) (SMP51656); Cardiolipin Biosynthesis CL(i-12:0/i-13:0/i-21:0/a-13:0) (SMP51657); Cardiolipin Biosynthesis CL(i-12:0/i-13:0/i-21:0/a-15:0) (SMP51658); Cardiolipin Biosynthesis CL(i-12:0/i-13:0/i-21:0/a-17:0) (SMP51659); Cardiolipin Biosynthesis CL(i-12:0/i-13:0/i-21:0/a-21:0) (SMP51660); Cardiolipin Biosynthesis CL(i-12:0/i-13:0/i-21:0/a-25:0) (SMP51661); Cardiolipin Biosynthesis CL(i-12:0/i-13:0/i-21:0/i-12:0) (SMP51662); Cardiolipin Biosynthesis CL(i-12:0/i-13:0/i-21:0/i-13:0) (SMP51663); Cardiolipin Biosynthesis CL(i-12:0/i-13:0/i-21:0/i-14:0) (SMP51664); Cardiolipin Biosynthesis CL(i-12:0/i-13:0/i-21:0/i-15:0) (SMP51665); Cardiolipin Biosynthesis CL(i-12:0/i-13:0/i-21:0/i-16:0) (SMP51666); Cardiolipin Biosynthesis CL(i-12:0/i-13:0/i-21:0/i-17:0) (SMP51667); Cardiolipin Biosynthesis CL(i-12:0/i-13:0/i-21:0/i-18:0) (SMP51668); Cardiolipin Biosynthesis CL(i-12:0/i-13:0/i-21:0/i-19:0) (SMP51669); Cardiolipin Biosynthesis CL(i-12:0/i-13:0/i-21:0/i-20:0) (SMP51670); Cardiolipin Biosynthesis CL(i-12:0/i-13:0/i-21:0/i-21:0) (SMP51671); Cardiolipin Biosynthesis CL(i-12:0/i-13:0/i-21:0/i-22:0) (SMP51672); Cardiolipin Biosynthesis CL(i-12:0/i-13:0/i-21:0/i-24:0) (SMP51673); Cardiolipin Biosynthesis CL(i-12:0/i-13:0/i-22:0/18:2(9Z,11Z)) (SMP51674); Cardiolipin Biosynthesis CL(i-12:0/i-13:0/i-22:0/a-13:0) (SMP51675); Cardiolipin Biosynthesis CL(i-12:0/i-13:0/i-22:0/a-15:0) (SMP51676); Cardiolipin Biosynthesis CL(i-12:0/i-13:0/i-22:0/a-17:0) (SMP51677); Cardiolipin Biosynthesis CL(i-12:0/i-13:0/i-22:0/a-21:0) (SMP51678); Cardiolipin Biosynthesis CL(i-12:0/i-13:0/i-22:0/a-25:0) (SMP51679); Cardiolipin Biosynthesis CL(i-12:0/i-13:0/i-22:0/i-12:0) (SMP51680); Cardiolipin Biosynthesis CL(i-12:0/i-13:0/i-22:0/i-13:0) (SMP51681); Cardiolipin Biosynthesis CL(i-12:0/i-13:0/i-22:0/i-14:0) (SMP51682); Cardiolipin Biosynthesis CL(i-12:0/i-13:0/i-22:0/i-15:0) (SMP51683); Cardiolipin Biosynthesis CL(i-12:0/i-13:0/i-22:0/i-16:0) (SMP51684); Cardiolipin Biosynthesis CL(i-12:0/i-13:0/i-22:0/i-17:0) (SMP51685); Cardiolipin Biosynthesis CL(i-12:0/i-13:0/i-22:0/i-18:0) (SMP51686); Cardiolipin Biosynthesis CL(i-12:0/i-13:0/i-22:0/i-19:0) (SMP51687); Cardiolipin Biosynthesis CL(i-12:0/i-13:0/i-22:0/i-20:0) (SMP51688); Cardiolipin Biosynthesis CL(i-12:0/i-13:0/i-22:0/i-21:0) (SMP51689); Cardiolipin Biosynthesis CL(i-12:0/i-13:0/i-22:0/i-22:0) (SMP51690); Cardiolipin Biosynthesis CL(i-12:0/i-13:0/i-22:0/i-24:0) (SMP51691); Cardiolipin Biosynthesis CL(i-12:0/i-13:0/i-24:0/18:2(9Z,11Z)) (SMP51692); Cardiolipin Biosynthesis CL(i-12:0/i-13:0/i-24:0/a-13:0) (SMP51693); Cardiolipin Biosynthesis CL(i-12:0/i-13:0/i-24:0/a-15:0) (SMP51694); Cardiolipin Biosynthesis CL(i-12:0/i-13:0/i-24:0/a-17:0) (SMP51695); Cardiolipin Biosynthesis CL(i-12:0/i-13:0/i-24:0/a-21:0) (SMP51696); Cardiolipin Biosynthesis CL(i-12:0/i-13:0/i-24:0/a-25:0) (SMP51697); Cardiolipin Biosynthesis CL(i-12:0/i-13:0/i-24:0/i-12:0) (SMP51698); Cardiolipin Biosynthesis CL(i-12:0/i-13:0/i-24:0/i-13:0) (SMP51699); Cardiolipin Biosynthesis CL(i-12:0/i-13:0/i-24:0/i-14:0) (SMP51700); Cardiolipin Biosynthesis CL(i-12:0/i-13:0/i-24:0/i-15:0) (SMP51701); Cardiolipin Biosynthesis CL(i-12:0/i-13:0/i-24:0/i-16:0) (SMP51702); Cardiolipin Biosynthesis CL(i-12:0/i-13:0/i-24:0/i-17:0) (SMP51703); Cardiolipin Biosynthesis CL(i-12:0/i-13:0/i-24:0/i-18:0) (SMP51704); Cardiolipin Biosynthesis CL(i-12:0/i-13:0/i-24:0/i-19:0) (SMP51705); Cardiolipin Biosynthesis CL(i-12:0/i-13:0/i-24:0/i-20:0) (SMP51706); Cardiolipin Biosynthesis CL(i-12:0/i-13:0/i-24:0/i-21:0) (SMP51707); Cardiolipin Biosynthesis CL(i-12:0/i-13:0/i-24:0/i-22:0) (SMP51708); Cardiolipin Biosynthesis CL(i-12:0/i-13:0/i-24:0/i-24:0) (SMP51709); Cardiolipin Biosynthesis CL(i-12:0/i-14:0/18:2(9Z,11Z)/18:2(9Z,11Z)) (SMP51710); Cardiolipin Biosynthesis CL(i-12:0/i-14:0/18:2(9Z,11Z)/a-13:0) (SMP51711); Cardiolipin Biosynthesis CL(i-12:0/i-14:0/18:2(9Z,11Z)/a-15:0) (SMP51712); Cardiolipin Biosynthesis CL(i-12:0/i-14:0/18:2(9Z,11Z)/a-17:0) (SMP51713); Cardiolipin Biosynthesis CL(i-12:0/i-14:0/18:2(9Z,11Z)/a-21:0) (SMP51714); Cardiolipin Biosynthesis CL(i-12:0/i-14:0/18:2(9Z,11Z)/a-25:0) (SMP51715); Cardiolipin Biosynthesis CL(i-12:0/i-14:0/18:2(9Z,11Z)/i-12:0) (SMP51716); Cardiolipin Biosynthesis CL(i-12:0/i-14:0/18:2(9Z,11Z)/i-13:0) (SMP51717); Cardiolipin Biosynthesis CL(i-12:0/i-14:0/18:2(9Z,11Z)/i-14:0) (SMP51718); Cardiolipin Biosynthesis CL(i-12:0/i-14:0/18:2(9Z,11Z)/i-15:0) (SMP51719); Cardiolipin Biosynthesis CL(i-12:0/i-14:0/18:2(9Z,11Z)/i-16:0) (SMP51720); Cardiolipin Biosynthesis CL(i-12:0/i-14:0/18:2(9Z,11Z)/i-17:0) (SMP51721); Cardiolipin Biosynthesis CL(i-12:0/i-14:0/18:2(9Z,11Z)/i-18:0) (SMP51722); Cardiolipin Biosynthesis CL(i-12:0/i-14:0/18:2(9Z,11Z)/i-19:0) (SMP51723); Cardiolipin Biosynthesis CL(i-12:0/i-14:0/18:2(9Z,11Z)/i-20:0) (SMP51724); Cardiolipin Biosynthesis CL(i-12:0/i-14:0/18:2(9Z,11Z)/i-21:0) (SMP51725); Cardiolipin Biosynthesis CL(i-12:0/i-14:0/18:2(9Z,11Z)/i-22:0) (SMP51726); Cardiolipin Biosynthesis CL(i-12:0/i-14:0/18:2(9Z,11Z)/i-24:0) (SMP51727); Cardiolipin Biosynthesis CL(i-12:0/i-14:0/a-13:0/18:2(9Z,11Z)) (SMP51728); Cardiolipin Biosynthesis CL(i-12:0/i-14:0/a-13:0/a-13:0) (SMP51729); Cardiolipin Biosynthesis CL(i-12:0/i-14:0/a-13:0/a-15:0) (SMP51730); Cardiolipin Biosynthesis CL(i-12:0/i-14:0/a-13:0/a-17:0) (SMP51731); Cardiolipin Biosynthesis CL(i-12:0/i-14:0/a-13:0/a-21:0) (SMP51732); Cardiolipin Biosynthesis CL(i-12:0/i-14:0/a-13:0/a-25:0) (SMP51733); Cardiolipin Biosynthesis CL(i-12:0/i-14:0/a-13:0/i-12:0) (SMP51734); Cardiolipin Biosynthesis CL(i-12:0/i-14:0/a-13:0/i-13:0) (SMP51735); Cardiolipin Biosynthesis CL(i-12:0/i-14:0/a-13:0/i-14:0) (SMP51736); Cardiolipin Biosynthesis CL(i-12:0/i-14:0/a-13:0/i-15:0) (SMP51737); Cardiolipin Biosynthesis CL(i-12:0/i-14:0/a-13:0/i-16:0) (SMP51738); Cardiolipin Biosynthesis CL(i-12:0/i-14:0/a-13:0/i-17:0) (SMP51739); Cardiolipin Biosynthesis CL(i-12:0/i-14:0/a-13:0/i-18:0) (SMP51740); Cardiolipin Biosynthesis CL(i-12:0/i-14:0/a-13:0/i-19:0) (SMP51741); Cardiolipin Biosynthesis CL(i-12:0/i-14:0/a-13:0/i-20:0) (SMP51742); Cardiolipin Biosynthesis CL(i-12:0/i-14:0/a-13:0/i-21:0) (SMP51743); Cardiolipin Biosynthesis CL(i-12:0/i-14:0/a-13:0/i-24:0) (SMP51744); Cardiolipin Biosynthesis CL(i-12:0/i-14:0/a-15:0/18:2(9Z,11Z)) (SMP51745); Cardiolipin Biosynthesis CL(i-12:0/i-14:0/a-15:0/a-13:0) (SMP51746); Cardiolipin Biosynthesis CL(i-12:0/i-14:0/a-15:0/a-15:0) (SMP51747); Cardiolipin Biosynthesis CL(i-12:0/i-14:0/a-15:0/a-17:0) (SMP51748); Cardiolipin Biosynthesis CL(i-12:0/i-14:0/a-15:0/a-21:0) (SMP51749); Cardiolipin Biosynthesis CL(i-12:0/i-14:0/a-15:0/a-25:0) (SMP51750); Cardiolipin Biosynthesis CL(i-12:0/i-14:0/a-15:0/i-12:0) (SMP51751); Cardiolipin Biosynthesis CL(i-12:0/i-14:0/a-15:0/i-13:0) (SMP51752); Cardiolipin Biosynthesis CL(i-12:0/i-14:0/a-15:0/i-14:0) (SMP51753); Cardiolipin Biosynthesis CL(i-12:0/i-14:0/a-15:0/i-15:0) (SMP51754); Cardiolipin Biosynthesis CL(i-12:0/i-14:0/a-15:0/i-16:0) (SMP51755); Cardiolipin Biosynthesis CL(i-12:0/i-14:0/a-15:0/i-17:0) (SMP51756); Cardiolipin Biosynthesis CL(i-12:0/i-14:0/a-15:0/i-18:0) (SMP51757); Cardiolipin Biosynthesis CL(i-12:0/i-14:0/a-15:0/i-19:0) (SMP51758); Cardiolipin Biosynthesis CL(i-12:0/i-14:0/a-15:0/i-20:0) (SMP51759); Cardiolipin Biosynthesis CL(i-12:0/i-14:0/a-15:0/i-21:0) (SMP51760); Cardiolipin Biosynthesis CL(i-12:0/i-14:0/a-15:0/i-22:0) (SMP51761); Cardiolipin Biosynthesis CL(i-12:0/i-14:0/a-15:0/i-24:0) (SMP51762); Cardiolipin Biosynthesis CL(i-12:0/i-14:0/a-17:0/18:2(9Z,11Z)) (SMP51763); Cardiolipin Biosynthesis CL(i-12:0/i-14:0/a-17:0/a-13:0) (SMP51764); Cardiolipin Biosynthesis CL(i-12:0/i-14:0/a-17:0/a-15:0) (SMP51765); Cardiolipin Biosynthesis CL(i-12:0/i-14:0/a-17:0/a-17:0) (SMP51766); Cardiolipin Biosynthesis CL(i-12:0/i-14:0/a-17:0/a-21:0) (SMP51767); Cardiolipin Biosynthesis CL(i-12:0/i-14:0/a-17:0/a-25:0) (SMP51768); Cardiolipin Biosynthesis CL(i-12:0/i-14:0/a-17:0/i-12:0) (SMP51769); Cardiolipin Biosynthesis CL(i-12:0/i-14:0/a-17:0/i-13:0) (SMP51770); Cardiolipin Biosynthesis CL(i-12:0/i-14:0/a-17:0/i-14:0) (SMP51771); Cardiolipin Biosynthesis CL(i-12:0/i-14:0/a-17:0/i-15:0) (SMP51772); Cardiolipin Biosynthesis CL(i-12:0/i-14:0/a-17:0/i-16:0) (SMP51773); Cardiolipin Biosynthesis CL(i-12:0/i-14:0/a-17:0/i-17:0) (SMP51774); Cardiolipin Biosynthesis CL(i-12:0/i-14:0/a-17:0/i-18:0) (SMP51775); Cardiolipin Biosynthesis CL(i-12:0/i-14:0/a-17:0/i-19:0) (SMP51776); Cardiolipin Biosynthesis CL(i-12:0/i-14:0/a-17:0/i-20:0) (SMP51777); Cardiolipin Biosynthesis CL(i-12:0/i-14:0/a-17:0/i-21:0) (SMP51778); Cardiolipin Biosynthesis CL(i-12:0/i-14:0/a-17:0/i-22:0) (SMP51779); Cardiolipin Biosynthesis CL(i-12:0/i-14:0/a-17:0/i-24:0) (SMP51780); Cardiolipin Biosynthesis CL(i-12:0/i-14:0/a-21:0/18:2(9Z,11Z)) (SMP51781); Cardiolipin Biosynthesis CL(i-12:0/i-14:0/a-21:0/a-13:0) (SMP51782); Cardiolipin Biosynthesis CL(i-12:0/i-14:0/a-21:0/a-15:0) (SMP51783); Cardiolipin Biosynthesis CL(i-12:0/i-14:0/a-21:0/a-17:0) (SMP51784); Cardiolipin Biosynthesis CL(i-12:0/i-14:0/a-21:0/a-21:0) (SMP51785); Cardiolipin Biosynthesis CL(i-12:0/i-14:0/a-21:0/a-25:0) (SMP51786); Cardiolipin Biosynthesis CL(i-12:0/i-14:0/a-21:0/i-12:0) (SMP51787); Cardiolipin Biosynthesis CL(i-12:0/i-14:0/a-21:0/i-13:0) (SMP51788); Cardiolipin Biosynthesis CL(i-12:0/i-14:0/a-21:0/i-14:0) (SMP51789); Cardiolipin Biosynthesis CL(i-12:0/i-14:0/a-21:0/i-15:0) (SMP51790); Cardiolipin Biosynthesis CL(i-12:0/i-14:0/a-21:0/i-16:0) (SMP51791); Cardiolipin Biosynthesis CL(i-12:0/i-14:0/a-21:0/i-17:0) (SMP51792); Cardiolipin Biosynthesis CL(i-12:0/i-14:0/a-21:0/i-18:0) (SMP51793); Cardiolipin Biosynthesis CL(i-12:0/i-14:0/a-21:0/i-19:0) (SMP51794); Cardiolipin Biosynthesis CL(i-12:0/i-14:0/a-21:0/i-20:0) (SMP51795); Cardiolipin Biosynthesis CL(i-12:0/i-14:0/a-21:0/i-21:0) (SMP51796); Cardiolipin Biosynthesis CL(i-12:0/i-14:0/a-21:0/i-22:0) (SMP51797); Cardiolipin Biosynthesis CL(i-12:0/i-14:0/a-21:0/i-24:0) (SMP51798); Cardiolipin Biosynthesis CL(i-12:0/i-14:0/a-25:0/18:2(9Z,11Z)) (SMP51799); Cardiolipin Biosynthesis CL(i-12:0/i-14:0/a-25:0/a-13:0) (SMP51800); Cardiolipin Biosynthesis CL(i-12:0/i-14:0/a-25:0/a-15:0) (SMP51801); Cardiolipin Biosynthesis CL(i-12:0/i-14:0/a-25:0/a-17:0) (SMP51802); Cardiolipin Biosynthesis CL(i-12:0/i-14:0/a-25:0/a-21:0) (SMP51803); Cardiolipin Biosynthesis CL(i-12:0/i-14:0/a-25:0/a-25:0) (SMP51804); Cardiolipin Biosynthesis CL(i-12:0/i-14:0/a-25:0/i-12:0) (SMP51805); Cardiolipin Biosynthesis CL(i-12:0/i-14:0/a-25:0/i-13:0) (SMP51806)

Protein: Phosphatidate cytidylyltransferase 2 (gene CDS2, UniProt O95674, HMDBP00746, locus 20p13); also called CDP-DAG synthase 2, CDP-DG synthase 2, CDP-diacylglycerol synthase 2, CDP-diglyceride pyrophosphorylase 2, CDP-diglyceride synthase 2, CDS 2, CTP:phosphatidate cytidylyltransferase 2 (part 54 of 91)